Pyruvate metabolism in Bifidobacterium pseudolongum
Subsystem of Bifidobacterium_pseudolongum (ChildrenGutMicrobialGEMs), a genome-scale metabolic model of Bifidobacterium pseudolongum. It holds 3 reactions.

reaction | equation | compartment | EC | gene rule | PMID
Acetyl-CoA:formate C-acetyltransferase | Acetyl-CoA + Formate <-> CoA + Pyruvate | cyrosol | 2.3.1.54 | - | -
(S)-Lactate:ferricytochrome-c 2-oxidoreductase | L-Lactate + 2 Cytochrome c3+ <-> 2 H+ + Pyruvate + 2 Cytochrome c2+ | cyrosol | 1.1.2.3 | - | -
Orthophosphate:oxaloacetate carboxyl-lyase (phosphorylating) | 2 H+ + Phosphate + Oxaloacetate <-> CO2 + H2O + Phosphoenolpyruvate | cyrosol | 4.1.1.31 | - | -